SRR9220223.asm1 (Gibbons-Lab/2021_microbiome_course_data): Cysteine Metabolism
Organism: an organism or community that the file does not name
20 reactions and 40 genes.
The model file names no subsystems; reactions are grouped by the subsystem or pathway that their identifiers have in BiGG, VMH, KEGG or MetaCyc, so a group may be only a fragment of its pathway.

1. 3-sulfino-alanine transaminase (irreversible) (3SALATAi), EC 2.6.1.1
   3-Sulfino-L-alanine + 2-Oxoglutarate + H+ <=> 3-Sulfinopyruvate + L-Glutamate  (cytosol)
   Genes: k141_153_28 or k141_23_20 or k141_88_19
   MetaNetX MNXR94980

2. Alanyl aminopeptidase (cys-gly) (AMPTASECG), EC 3.4.11.1, 3.4.11.2, 3.4.11.23, 3.4.13.-, 3.4.13.18
   Cys Gly + H2O => L-Cysteine + Glycine  (cytosol)
   Genes: k141_146_10 or k141_23_24 or k141_278_24 or k141_307_2 or k141_307_9 or k141_308_9 or (k141_308_9 and k141_38_33)
   Rhea 28783, 28784; KEGG R00899; MetaNetX MNXR95828

3. Cysteine Desulfhydrase (CYSDS), EC 4.4.1.1, 4.4.1.28, 4.4.1.8
   L-Cysteine + H2O => Hydrogen sulfide + Ammonium + Pyruvate  (cytosol)
   Genes: k141_134_119 or k141_135_20 or k141_140_220 or k141_25_43 or k141_264_2 or k141_290_60 or k141_295_75
   Rhea 24931, 24932; KEGG R00782; MetaNetX MNXR96994

4. Cysteine synthase (CYSS), EC 2.5.1.47, 2.5.1.65
   O-Acetyl-L-serine + Hydrogen sulfide => Acetate + L-Cysteine + H+  (cytosol)
   Genes: k141_87_12 or k141_87_18
   Rhea 14829, 14830; KEGG R00897; MetaNetX MNXR97007

5. Cysteine desulfurase (CYSDSF)
   L-Cysteine <=> L-Alanine + Sulfur  (cytosol)
   Genes: k141_307_9
   MetaNetX MNXR138195

6. Cysteine transaminase (CYSTA), EC 2.6.1.1, 2.6.1.3
   2-Oxoglutarate + L-Cysteine => L-Glutamate + Mercaptopyruvate  (cytosol)
   Genes: k141_134_103 or k141_153_28 or k141_23_20 or k141_243_27 or k141_88_19
   Rhea 17441, 17442; KEGG R00895, R00896; MetaNetX MNXR96990

7. 3-mercaptopyruvate sulfurtransferase (MCPST), EC 2.8.1.2
   Hydrogen cyanide + Mercaptopyruvate => H+ + Pyruvate + Thiocyanate  (cytosol)
   Genes: k141_140_66 or k141_151_68
   Rhea 21740, 21741; KEGG R03106; MetaNetX MNXR138585

8. Cysteine synthase (CYSS_2), EC 2.5.1.47, 2.5.1.65
   O-Acetyl-L-serine + Hydrogen sulfide => Acetate + L-Cysteine + H+  (cytosol)
   Genes: k141_87_12
   Rhea 14829, 14830; KEGG R00897; MetaNetX MNXR97007

9. ASPA2
   3-Sulfino-L-alanine + 2-Oxoglutarate + H+ => 3-Sulfinopyruvate + L-Glutamate  (cytosol)
   Genes: k141_243_27

10. D-cysteine desulfhydrase (CYSDDS), EC 4.4.1.15
   D-Cysteine + H2O => Hydrogen sulfide + Ammonium + Pyruvate  (cytosol)
   Genes: k141_140_220
   Rhea 11268, 11269; KEGG R01874; MetaNetX MNXR96992

11. Sulfate adenyltransferase (SADT2), EC 2.7.7.4
   ATP + GTP + H2O + Sulfate => Adenosine 5'-phosphosulfate + GDP + Phosphate + Diphosphate  (cytosol)
   Genes: k141_66_97 and k141_66_98
   MetaNetX MNXR104241

12. Adenylyl-sulfate kinase (ADSK), EC 2.7.1.25
   Adenosine 5'-phosphosulfate + ATP => ADP + H+ + 3'-Phosphoadenylyl sulfate  (cytosol)
   Genes: k141_66_96 or k141_66_97 or (k141_66_97 and k141_66_98)
   Rhea 24152, 24153; KEGG R00509; MetaNetX MNXR95159

13. Phosphoadenylyl-sulfate reductase (thioredoxin) (PAPSR), EC 1.8.4.8
   3'-Phosphoadenylyl sulfate + Reduced thioredoxin => 2 H+ + Adenosine 3',5'-bisphosphate + Sulfite + Oxidized thioredoxin  (cytosol)
   Genes: k141_229_16 or k141_243_25 or k141_307_63 or k141_66_109 or k141_99_16 or (k141_307_63 and k141_66_109) or (k141_66_109 and k141_99_16)
   KEGG R02021; MetaNetX MNXR102376

14. 3',5'-bisphosphate nucleotidase (BPNT), EC 3.1.3.7, 3.1.3.97
   H2O + Adenosine 3',5'-bisphosphate => AMP + Phosphate  (cytosol)
   Genes: k141_27_18 or k141_66_90
   Rhea 10040, 10041; KEGG R00188; MetaNetX MNXR96321

15. Sulfite reductase (NADPH2) (SULR), EC 1.8.1.2
   5 H+ + 3 NADPH + Sulfite => 3 H2O + Hydrogen sulfide + 3 NADP+  (cytosol)
   Genes: k141_66_110 or k141_66_111 or (k141_66_110 and k141_66_111)
   Rhea 13801, 13802; KEGG R00858; MetaNetX MNXR104650

16. Phosphoadenylyl-sulfate reductase (glutaredoxin) (PAPSR2), EC 1.8.4.8
   Glutaredoxin (reduced) + 3'-Phosphoadenylyl sulfate => Glutaredoxin (oxidized) + 2 H+ + Adenosine 3',5'-bisphosphate + Sulfite  (cytosol)
   Genes: k141_238_28 or k141_295_41 or k141_321_53 or k141_66_109 or (k141_238_28 and k141_66_109) or (k141_284_82 and k141_66_109) or (k141_295_41 and k141_66_109) or (k141_321_53 and k141_66_109)
   MetaNetX MNXR102377

17. Serine O-acetyltransferase (SERAT), EC 2.3.1.30
   Acetyl-CoA + L-Serine <=> O-Acetyl-L-serine + CoA  (cytosol)
   Genes: k141_321_56
   Rhea 24560, 24561; KEGG R00586; MetaNetX MNXR104275

18. Cysteine synthase  Thiosulfate (AHSERL4), EC 2.5.1.47, 2.5.1.49, 4.2.99.8
   O-Acetyl-L-serine + Reduced thioredoxin + Thiosulfate => Acetate + L-Cysteine + H+ + Sulfite + Oxidized thioredoxin  (cytosol)
   Genes: k141_87_12 or k141_87_18
   KEGG R04859; MetaNetX MNXR95636

19. O-acetyl-L-serine sulfhydrylase (SLCYSS), EC 2.5.1.47
   O-Acetyl-L-serine + Thiosulfate => Acetate + S-Sulfo-L-cysteine  (cytosol)
   Genes: k141_25_43 or k141_87_12 or k141_87_18
   Rhea 30891, 30892; KEGG R03132; MetaNetX MNXR95415

20. S-sulfo-L-cysteine sulfite lyase (SCYSSL)
   2 Reduced glutathione + S-Sulfo-L-cysteine => L-Cysteine + Oxidized glutathione + H+ + Sulfite  (cytosol)
   MetaNetX MNXR104299

Genes: k141_153_28, k141_23_20, k141_88_19, k141_66_96, k141_66_97, k141_66_98, k141_87_12, k141_87_18, k141_146_10, k141_23_24, k141_278_24, k141_307_2, k141_307_9, k141_308_9, k141_38_33, k141_243_27, k141_27_18, k141_66_90, k141_140_220, k141_134_119, k141_135_20, k141_25_43, k141_264_2, k141_290_60, k141_295_75, k141_134_103, k141_140_66, k141_151_68, k141_229_16, k141_243_25, k141_307_63, k141_66_109, k141_99_16, k141_238_28, k141_295_41, k141_321_53, k141_284_82, k141_321_56, k141_66_110, k141_66_111